Organism: Saccharomyces cerevisiae
Category: Metabolic

Summary:
The biosynthesis of cardiolipin (CL) begins in the endoplasmic reticulum. Glycerone phosphate interacts with an NADPH resulting in the release of NADP and glycerol 3-phosphate. Glycerol 3-phosphate reacts with glycerol-3-phosphate O-acyltransferase resulting in the release of 1-acyl-sn-glycerol 3-phosphate (lysophosphatidic acid or LysoPA). The resulting compound reacts with an acyl-CoA via lysophosphatidate acyltransferase, resulting in the release of a phosphatidic acid (PA or 1,2-diacyl-sn-glycerol 3-phosphate). Phosphatidic acid is transported to the mitochondrial outer membrane. Once in, it gets transported into the mitochondrial inner membrane. The phosphatidic acid reacts with cytidine triphosphate through a phosphatidate cytidyltransferase resulting in the release of a CDP-diacylglycerol (CDP-DG). The resulting compound reacts with a glycerol 3-phosphate through a CDP-diacylglycerol-glycerol-3-phosphate 3-phosphatidyltransferase resulting in the release of cytidine monophosphate and phosphatidylglycerophosphate (PGP). PGP reacts with phosphatidylglycerophosphatase GEP4 resulting in the release of phosphatidylglycerol (PG). PG reacts with a CDP-DG through a cardiolipin synthase resulting in the release of CL and cytidine monophosphate. Cardiolipin remodelling begins with the removal of an acyl chain to form 1-monolysocardiolipin (1-MLCL) via the lipase Cld1p. This is followed by the enzyme Taz1p transferring an acyl chain from a phospholipid (e.g. phosphatidylcholine) to reform cardiolipin.

Reactions and transport:
1. Hydrogen Ion + Glycerone phosphate + NADPH => NADP + Glycerol 3-phosphate
2. (2E)-Hexadecenoyl-CoA + Glycerol 3-phosphate => Coenzyme A + 1-palmitoylglycerol 3-phosphate; enzyme: Glycerol-3-phosphate O-acyltransferase (GPT2, SCT1)
3. Palmityl-CoA + 1-palmitoylglycerol 3-phosphate => Coenzyme A + PA(14:1(11Z)/16:0); enzyme: oleoyl-CoA: lysophosphatidate acyltransferase (LOA1, ALE1, TGL4, SLC1, TGL5)
4. Transport: PA(14:1(11Z)/16:0) [Mitochondrial Outer Membrane] => PA(14:1(11Z)/16:0) [Inner Membrane]; transporter: Ups1/Mdm35p heterodimer (UPS1, MDM35)
5. Transport: PA(14:1(11Z)/16:0) [Endoplasmic Reticulum] => PA(14:1(11Z)/16:0) [Mitochondrial Outer Membrane]; transporter: ERMES COMPLEX (MMM1, MDM12, MDM10, MDM34)
6. PA(14:1(11Z)/16:0) + Cytidine triphosphate + Hydrogen Ion => CDP-DG(14:1(11Z)/16:0) + Pyrophosphate; enzyme: Phosphatidate cytidylyltransferase (CDS1, TAM41); EC 2.7.7.41
7. CDP-DG(14:1(11Z)/16:0) + Glycerol 3-phosphate => Cytidine monophosphate + PGP(14:1(11Z)/16:0) + Hydrogen Ion; enzyme: CDP-diacylglycerol--glycerol-3-phosphate 3-phosphatidyltransferase (PGS1); EC 2.7.8.5
8. Water + PGP(14:1(11Z)/16:0) => PG(14:1(11Z)/16:0) + Phosphate; enzyme: Phosphatidylglycerophosphatase GEP4, mitochondrial (GEP4); EC 3.1.3.27
9. CDP-DG(16:0/16:1(9Z)) + PG(14:1(11Z)/16:0) => Cytidine monophosphate + CL(14:1(11Z)/16:0/16:0/16:1(9Z)) + Hydrogen Ion; enzyme: Cardiolipin synthase (CMP-forming) (CRD1); EC 2.7.8.41
10. CL(14:1(11Z)/16:0/16:0/16:1(9Z)) => CL(14:1(11Z)/16:0/16:0/16:1(9Z)) (the change is not specified)
11. CL(14:1(11Z)/16:0/16:0/16:1(9Z)) => 1-MLCL(0:0/16:0/16:0/16:0); enzyme: lipase Cldp1 (CENPK1137D_3078)
12. 1-MLCL(0:0/16:0/16:0/16:0) => 2-MLCL(16:0/16:0/16:0/0:0)
13. 2-MLCL(16:0/16:0/16:0/0:0) => 2-MLCL(16:0/16:0/16:0/0:0) (the change is not specified)
14. 2-MLCL(16:0/16:0/16:0/0:0) => CL(14:1(11Z)/16:0/16:0/16:1(9Z)); enzyme: transacylase Taz1p (CENPK1137D_1833)

Proteins:
Glycerol-3-phosphate O-acyltransferase 2 (GPT2, P36148); Glycerol-3-phosphate O-acyltransferase 1 (SCT1, P32784); acyl-CoA:lyso-phospholipid acyltransferase (ALE1, Q08548); Probable 1-acyl-sn-glycerol-3-phosphate acyltransferase (SLC1, P33333); Lipase 4 (TGL4, P36165); Lysophosphatidic acid:oleoyl-CoA acyltransferase 1 (LOA1, Q06508); Lipase 5 (TGL5, Q12043); CDP-diacylglycerol--glycerol-3-phosphate 3-phosphatidyltransferase (PGS1, P25578); Phosphatidate cytidylyltransferase, mitochondrial (TAM41, P53230); Phosphatidylglycerophosphatase GEP4, mitochondrial (GEP4, P38812); Protein UPS1, mitochondrial (UPS1, Q05776); Mitochondrial distribution and morphology protein 34 (MDM34, P53083); Phosphatidate cytidylyltransferase (CDS1, P38221); Mitochondrial distribution and morphology protein 35 (MDM35, O60200); Maintenance of mitochondrial morphology protein 1 (MMM1, P41800); Mitochondrial distribution and morphology protein 10 (MDM10, P18409); Mitochondrial distribution and morphology protein 12 (MDM12, Q92328); Cardiolipin synthase (CMP-forming) (CRD1, Q07560); lipase Cldp1 (CENPK1137D_3078, N1P9W4); transacylase Taz1p (CENPK1137D_1833, N1NWI7)

Metabolites:
(2E)-Hexadecenoyl-CoA; 1-MLCL(0:0/16:0/16:0/16:0); 1-palmitoylglycerol 3-phosphate; 2-MLCL(16:0/16:0/16:0/0:0); CDP-DG(14:1(11Z)/16:0); CDP-DG(16:0/16:1(9Z)); CL(14:1(11Z)/16:0/16:0/16:1(9Z)); Coenzyme A; Cytidine monophosphate; Cytidine triphosphate; Glycerol 3-phosphate; Glycerone phosphate; Hydrogen Ion; NADP; NADPH; PA(14:1(11Z)/16:0); PG(14:1(11Z)/16:0); PGP(14:1(11Z)/16:0); Palmityl-CoA; Phosphate; Pyrophosphate; Water

Pathway: Cardiolipin Biosynthesis CL(14:1(11Z)/16:0/16:0/16:1(9Z)) (SMP0009113, PW009971)